Organism: Mus musculus
Category: Metabolite Pathway / Metabolic

Description
A triglyceride (TG, triacylglycerol, TAG, or triacylglyceride) is an ester derived from glycerol and three fatty acids. Triglycerides are the main constituents of body fat in humans and other animals, as well as vegetable fat. They are also present in the blood to enable the bidirectional transference of adipose fat and blood glucose from the liver, and are a major component of human skin oils. (Wikipedia) De novo biosynthesis of triglycerides is also known as the phosphatidic acid pathway, and it is mainly associated with the liver and adipose tissue. All membrane-localized enzymes are coloured dark green in the image. First, dihydroxyacetone phosphate (or glycerone phosphate) from glycolysis is used by the cytosolic enzyme glycerol-3-phosphate dehydrogenase [NAD(+)] to synthesize sn-glycerol 3-phosphate. Second, the mitochondrial outer membrane enzyme glycerol-3-phosphate acyltransferase esterifies an acyl-group to the sn-1 position of sn-glycerol 3-phosphate to form 1-acyl-sn-glycerol 3-phosphate (lysophosphatidic acid or LPA). The next three steps are localized to the endoplasmic reticulum membrane. The enzyme 1-acyl-sn-glycerol-3-phosphate acyltransferase converts LPA into phosphatidic acid (1,2-diacyl-sn-glycerol 3-phosphate) by esterifying an acyl-group to the sn-2 position of the glycerol backbone. Next, magnesium-dependent phosphatidate phosphatase catalyzes the conversion of phosphatidic acid into diacylglycerol. Last, the enzyme diacylglycerol O-acyltransferase synthesizes triacylglycerol from diacylglycerol and a fatty acyl-CoA.

Proteins
Glycerol-3-phosphate dehydrogenase [NAD(+)], cytoplasmic (Gpd1, P13707); Glycerol-3-phosphate dehydrogenase [NAD(+)], cytoplasmic (Gpd1, Q5DTS5); Glycerol-3-phosphate acyltransferase; 1-acyl-sn-glycerol-3-phosphate acyltransferase

Genes in the diagram
Gpam, Agpat1, Lpin1, Dgat1

Metabolites
Coenzyme A; DG(22:0/19:0/0:0); Dihydroxyacetone phosphate; Docosanoyl-CoA; Glycerol 3-phosphate; Hydrogen Ion; LysoPA(22:0/0:0); NAD; NADH; Nonadecanoyl-CoA; PA(22:0/19:0); Phosphate; TG(22:0/19:0/16:0); Water

Reactions among these elements
1. Dihydroxyacetone phosphate + NADH => Glycerol 3-phosphate + NAD; catalyst: Glycerol-3-phosphate dehydrogenase [NAD(+)], cytoplasmic (Gpd1)
2. Docosanoyl-CoA + Glycerol 3-phosphate => Coenzyme A + LysoPA(22:0/0:0); catalyst: Glycerol-3-phosphate acyltransferase (Gpam)
3. LysoPA(22:0/0:0) + Nonadecanoyl-CoA => Coenzyme A + PA(22:0/19:0); catalyst: 1-Acyl-sn-glycerol-3-phosphate acyltransferase
4. PA(22:0/19:0) + Water => DG(22:0/19:0/0:0) + Phosphate; catalyst: Phosphatidate phosphatase

References
PMID 3027100, PMID 3755721, PMID 3015943, PMID 1721057, PMID 16682971, PMID 16141072, PMID 9299423, PMID 14656967, PMID 15367102, PMID 11792863, PMID 11138012, PMID 9789033

Pathway: De Novo Triacylglycerol Biosynthesis TG(22:0/19:0/16:0) (SMP0139360)